One subsystem of AGORA2 Streptococcus agalactiae GB00922, a genome-scale metabolic model of Streptococcus agalactiae GB00922, version 2.01: 6 reactions and 7 genes.

1. 3-Ethylmalate glyoxylate-lyase (CoA-butanoylating)
   3-Ethylmalate + CoA + H+ <-> Butanoyl-CoA + glyoxylate + H2O  (cytosol)
   Genes: WP_000586351.1

2. Glyoxylate Oxidase
   glyoxylate + H2O + NAD+ -> 2 H+ + NADH + oxalate(2-)  (cytosol)
   Genes: WP_000323650.1
   MetaNetX MNXR100304

3. Glycolate dehydrogenase (NAD), EC 1.1.1.26
   glyoxylate + H+ + NADH -> glycolate + NAD+  (cytosol)
   Genes: (SAG0359_RS111610 and SAG0359_RS111610) or SAG0359_RS111610
   MetaNetX MNXR2759

4. Glycolate Dehydrogenase (NADP), EC 1.1.1.79
   glyoxylate + H+ + NADPH -> glycolate + NADP+  (cytosol)
   Genes: SAG0359_RS111610 and SAG0359_RS111610
   Rhea 10995; KEGG R00465; MetaNetX MNXR100332

5. Glycoaldehyde:CO2 ligase, EC 4.1.1.40
   CO2 + glycolaldehyde -> H+ + 3-hydroxypyruvate  (cytosol)
   Genes: SAG0359_RS117605 or QOR44_RS02390 [WP_000660666.1]
   MetaNetX MNXR3013

6. hydroxypyruvate isomerase, EC 5.3.1.22
   3-hydroxypyruvate <-> 2-Hydroxy-3-oxopropanoate  (cytosol)
   Genes: WP_000686152.1 or lacA [WP_000152527.1]
   MetaNetX MNXR3014

Genes: WP_000586351.1, SAG0359_RS117605, QOR44_RS02390, WP_000323650.1, SAG0359_RS111610, WP_000686152.1, lacA

Subsystem: Glyoxylate and dicarboxylate metabolism